One subsystem of model (C-CoMP-STC/GEM-mit1002), a genome-scale metabolic model of an organism or community that the file does not name: 13 reactions and 5 genes.
The model file names no subsystems; reactions are grouped by the subsystem or pathway that their identifiers have in BiGG, VMH, KEGG or MetaCyc, so a group may be only a fragment of its pathway.

1. 1-Deoxy-D-xylulose-5-phosphate isomeroreductase, EC 1.1.1.267
   NADP + 2-C-methyl-D-erythritol4-phosphate <=> NADPH + H+ + 1-deoxy-D-xylulose5-phosphate  (cytosol)
   Genes: GCF_001077695.1_assembly_NZ_JXRW01000003.1_99_CDS
   Rhea 13720; KEGG R05688; MetaNetX MNXR97830

2. CTP: 2-C-Methyl-D-erythritol 4-phosphate cytidylyltransferase, EC 2.7.7.60
   CTP + 2-C-methyl-D-erythritol4-phosphate => PPi + 4--cytidine5-diphospho-2-C-methyl-D-erythritol  (cytosol)
   Genes: GCF_001077695.1_assembly_NZ_JXRW01000019.1_54_CDS
   Rhea 13432; KEGG R05633; MetaNetX MNXR96807

3. ATP:4-(Cytidine 5'-diphospho)-2-C-methyl-D-erythritol 2-phosphotransferase, EC 2.7.1.148
   ATP + 4--cytidine5-diphospho-2-C-methyl-D-erythritol => ADP + H+ + 2-phospho-4--cytidine5-diphospho-2-C-methyl-D-erythritol  (cytosol)
   Genes: GCF_001077695.1_assembly_NZ_JXRW01000054.1_17_CDS
   Rhea 18438, 18440; KEGG R05634; MetaNetX MNXR96558

4. 2-Phospho-4-(cytidine 5'-diphospho)-2-C-methyl-D-erythritol CMP-lyase (cyclizing), EC 4.6.1.12
   2-phospho-4--cytidine5-diphospho-2-C-methyl-D-erythritol <=> CMP + 2-C-methyl-D-erythritol2-4-cyclodiphosphate  (cytosol)
   Genes: GCF_001077695.1_assembly_NZ_JXRW01000019.1_55_CDS
   Rhea 23867, 23865; KEGG R05637; MetaNetX MNXR101424

5. (R)-Mevalonate:NADP+ oxidoreductase (CoA acylating), EC 1.1.1.34
   2 H+ + HMG-CoA + 2 NADPH => Mevalonic acid + 2 NADP + CoA  (cytosol)
   Rhea 15992; KEGG R02082; MetaNetX MNXR141048, MNXR107304

6. ATP:(R)-mevalonate 5-phosphotransferase, EC 2.7.1.36
   ATP + Mevalonic acid => H+ + 5-phosphomevalonate + ADP  (cytosol)
   Rhea 17068; KEGG R02245; MetaNetX MNXR101495, MNXR141925

7. ATP:(R)-5-phosphomevalonate phosphotransferase, EC 2.7.4.2
   5-phosphomevalonate + H+ + ATP => ADP + 5-diphosphomevalonate  (cytosol)
   Rhea 16344; KEGG R03245; MetaNetX MNXR103043

8. ATP:(R)-5-diphosphomevalonate carboxy-lyase (adding ATP; isopentenyl-diphosphate-forming), EC 4.1.1.33
   ATP + 5-diphosphomevalonate => Phosphate + CO2 + Isopentenyldiphosphate + ADP  (cytosol)
   Rhea 23733, 23735; KEGG R01121; MetaNetX MNXR97776

9. (2E,6E)-farnesyl-diphosphate:isopentenyl-diphosphate farnesyltranstransferase (adding 5 isopentenyl units), EC 2.5.1.90
   5 Isopentenyldiphosphate + Farnesyldiphosphate => 5 PPi + 5 H+ + Farnesylfarnesylgeraniol  (cytosol)
   Genes: GCF_001077695.1_assembly_NZ_JXRW01000039.1_9_CDS
   Rhea 27801, 27799; KEGG R09248; MetaNetX MNXR102153

10. Geranyl-diphosphate:isopentenyl-diphosphate geranyltrans-transferase, EC 2.5.1.10
   Isopentenyldiphosphate + Geranyldiphosphate => Farnesyldiphosphate + PPi + H+  (cytosol)
   Rhea 19364; KEGG R02003; MetaNetX MNXR99634

11. (2E,6E)-farnesyl-diphosphate:isopentenyl-diphosphate cistransferase (adding 8 isopentenyl units), EC 2.5.1.31
   7 Isopentenyldiphosphate + trans,trans,cis-Geranylgeranyl diphosphate => 7 PPi + 7 H+ + Bactoprenyl diphosphate  (cytosol)
   Rhea 27554; KEGG R06447; MetaNetX MNXR110252, MNXR134649

12. Dimethylallyl-diphosphate:isopentenyl-diphosphate, EC 2.5.1.1
   Isopentenyldiphosphate + DMAPP => PPi + H+ + Geranyldiphosphate  (cytosol)
   Rhea 22411; KEGG R01658; MetaNetX MNXR97512

13. Isopentenyl-diphosphate delta3-delta2-isomerase, EC 5.3.3.2
   Isopentenyldiphosphate => DMAPP  (cytosol)
   Rhea 23287; KEGG R01123; MetaNetX MNXR100796

Subsystem: Terpenoid backbone biosynthesis